Lahtvee2016 - Automatically generated model for S. cerevisiae - etoh40_1 (BioModels MODEL1511100003): NAD biosynthesis
Organism: Saccharomyces cerevisiae
4 reactions.

1. Purine-nucleoside phosphorylase, EC 2.4.2.1
   adenosine + phosphate <-> alpha-D-ribose 1-phosphate + adenine  (cytosol)

2. Purine-nucleoside phosphorylase, EC 2.4.2.1
   guanosine + phosphate <-> alpha-D-ribose 1-phosphate + guanine  (cytosol)

3. NADH kinase POS5, mitochondrial, EC 2.7.1.86
   ATP + NAD(+) -> ADP + NADP(+)  (cytosol)

4. NADP phosphatase, EC 3.1.2.-
   NADP(+) + H2O -> NAD(+) + phosphate  (cytosol)